Lactobacillus brevis strain TMW 1.2113 (Tjmoutinho/Lactobacillus): genome-scale metabolic model of Levilactobacillus brevis
File 1580.118.xml in the GitHub repository Tjmoutinho/Lactobacillus.

The model has 1074 reactions, 1128 metabolites and 567 genes. Metabolites by compartment: cytosol 1017, extracellular 111.
The model file names no subsystems; reactions are grouped by the subsystem or pathway that their identifiers have in BiGG, VMH, KEGG or MetaCyc, so a group may be only a fragment of its pathway.

Subsystems (reactions, genes):
- Reactions with no subsystem: 304, 230
- Transport: 115, 101
- Exchange and demand reactions: 112, 0
- Purine metabolism: 56, 36
- Pyrimidine metabolism: 49, 36
- Glycolysis / Gluconeogenesis: 22, 37
- Fatty acid biosynthesis: 19, 5
- Porphyrin and chlorophyll metabolism: 18, 6
- Pentose phosphate pathway: 16, 26
- Pentose and glucuronate interconversions: 15, 24
- Amino sugar and nucleotide sugar metabolism: 14, 17
- Fatty acid elongation: 13, 2
- Galactose metabolism: 13, 11
- Nicotinate and nicotinamide metabolism: 12, 11
- Arginine and proline metabolism: 12, 11
- Alanine, aspartate and glutamate metabolism: 11, 14
- Pantothenate and CoA biosynthesis: 10, 6
- Glycine, serine and threonine metabolism: 10, 10
- Starch and sucrose metabolism: 9, 12
- Terpenoid backbone biosynthesis: 9, 9
- Glycerophospholipid metabolism: 9, 10
- Ubiquinone and other terpenoid-quinone biosynthesis: 9, 5
- Primary bile acid biosynthesis: 8, 7
- Pyruvate metabolism: 8, 11
- One carbon pool by folate: 8, 6
- Peptidoglycan biosynthesis: 7, 4
- Thiamine metabolism: 7, 8
- Propanoate metabolism: 7, 11
- Anthocyanin biosynthesis: 6, 1
- Glyoxylate and dicarboxylate metabolism: 6, 5
- Glutathione metabolism: 5, 6
- Cysteine and methionine metabolism: 5, 6
- Vitamin B6 metabolism: 5, 2
- Fructose and mannose metabolism: 5, 5
- Benzoate degradation: 4, 4
- Streptomycin biosynthesis: 4, 5
- Atrazine degradation: 4, 3
- Valine, leucine and isoleucine degradation: 4, 2
- Retinol metabolism: 4, 6
- Histidine metabolism: 4, 5
- Butanoate metabolism: 4, 3
- Glycerolipid metabolism: 4, 10
- alpha-Linolenic acid metabolism: 3, 1
- beta-Alanine metabolism: 3, 4
- Taurine and hypotaurine metabolism: 3, 4
- Fatty Acid Degradation: 3, 7
- Riboflavin metabolism: 3, 2
- Lysine biosynthesis: 3, 0
- Drug metabolism - cytochrome P450: 3, 5
- D-Glutamine and D-glutamate metabolism: 3, 2
- Methane metabolism: 2, 4
- Ascorbate and aldarate metabolism: 2, 2
- Inositol phosphate metabolism: 2, 1
- Phenylalanine metabolism: 2, 2
- Steroid biosynthesis: 2, 1
- Sphingolipid metabolism: 2, 2
- Arachidonic acid metabolism: 2, 1
- Ether lipid metabolism: 2, 1
- Lysine degradation: 2, 1
- Chloroalkane and chloroalkene degradation: 2, 5
- sophoraflavanone G biosynthesis: 2, 3
- Naphthalene degradation: 2, 5
- Carbon fixation in photosynthetic organisms: 2, 3
- D-Alanine metabolism: 2, 2
- Carotenoid biosynthesis: 2, 4
- long-chain fatty acid activation: 2, 1
- Tyrosine metabolism: 2, 6
- Folate biosynthesis: 2, 1
- superpathway of chorismate metabolism: 2, 0
- Biosynthesis of siderophore group nonribosomal peptides: 1, 2
- S-adenosyl-L-methionine cycle I: 1, 1
- superpathway of (Kdo)2-lipid A biosynthesis: 1, 3
- (aminomethyl)phosphonate degradation: 1, 1
- Phosphonate and phosphinate metabolism: 1, 1
- 2-deoxy-D-glucose 6-phosphate degradation: 1, 2
- pyruvate fermentation to opines: 1, 1
- L-proline biosynthesis II (from arginine): 1, 4
- poly(ribitol phosphate) wall teichoic acid biosynthesis I (B. subtilis): 1, 2
- fructan biosynthesis: 1, 2
- glycerol degradation I: 1, 2
- citrate lyase activation: 1, 1
- Clavulanic acid biosynthesis: 1, 2
- acetyl-CoA fermentation to butanoate II: 1, 1
- Synthesis and degradation of ketone bodies: 1, 1
- Phenylalanine, tyrosine and tryptophan biosynthesis: 1, 1
- 1,3-propanediol biosynthesis (engineered): 1, 1
- Lipoic acid metabolism: 1, 3
- succinoglycan biosynthesis: 1, 1
- Selenocompound metabolism: 1, 3
- Flavone and flavonol biosynthesis: 1, 3
- rubber biosynthesis: 1, 1
- Nitrogen metabolism: 1, 1
- heterolactic fermentation: 1, 2
- ATP biosynthesis: 1, 5
- Citrate cycle (TCA cycle): 1, 1
- Lipopolysaccharide biosynthesis: 1, 1
- superpathway of methylglyoxal degradation: 1, 3
- aerobic respiration I (cytochrome c): 1, 1
- dibenzothiophene desulfurization: 1, 1
- Geraniol degradation: 1, 1
- Toluene degradation: 1, 1
- Cyanoamino acid metabolism: 1, 1
- ophiobolin F biosynthesis: 1, 1
- Metabolism of xenobiotics by cytochrome P450: 1, 5
- Glycosphingolipid biosynthesis - ganglio series: 1, 1
- Drug metabolism - other enzymes: 1, 1
- C5-Branched dibasic acid metabolism: 1, 1
- sedoheptulose bisphosphate bypass: 1, 2
- pentose phosphate pathway (oxidative branch) I: 1, 1
- Xylene degradation: 1, 1
- superpathway of pentose and pentitol degradation: 1, 1
- L-leucine degradation I: 1, 0
- enterobacterial common antigen biosynthesis: 1, 0
- Sulfur metabolism: 1, 0
- glycine betaine biosynthesis IV (from glycine): 1, 0

Biomass reaction GramPositiveBiomass auto biomass: 41.2914 ATP + 0.00793966 NAD + 0.00793966 NADP + 0.00793966 CoA + 0.00793966 FAD + 0.00793966 Pyridoxal phosphate + 0.00793966 S-Adenosyl-L-methionine + 0.261005 L-Glutamate + 0.00793966 Heme + 0.00793966 Mn2+ + 0.409331 Glycine + 0.00793966 Zn2+ + 0.267561 L-Alanine + 0.0424026 GTP + 0.323695 L-Lysine + 0.148326 L-Aspartate + 0.00793966 GSH + 0.00793966 Sulfate + 0.193398 L-Arginine + 0.0261242 CTP + 0.261005 L-Glutamine + 0.216753 L-Serine + 0.00793966 TPP + 0.00793966 Cu2+ + 0.113498 L-Methionine + 0.0282247 UTP + 0.00793966 Ca2+ + 0.0544956 L-Tryptophan + 0.176189 L-Phenylalanine + 41.257 H+ + 0.11104 L-Tyrosine + 0.056954 L-Cysteine + 0.00793966 Tetrahydrofolate + 0.00793966 Cl- + 0.34746 L-Leucine + 0.0145821 dATP + 0.00793966 Putrescine + 0.0819482 L-Histidine + 0.161028 L-Proline + 0.148326 L-Asparagine + 0.00793966 Co2+ + 0.307716 L-Valine + 0.186842 L-Threonine + 0.00793966 Calomide + 0.00793966 10-Formyltetrahydrofolate + 0.00793966 K+ + 0.00793966 Riboflavin + 0.0122924 dGTP + 0.00793966 Mg + 0.00793966 Spermidine + 0.270429 L-Isoleucine + 0.00793966 5-Methyltetrahydrofolate + 0.0122924 dCTP + 0.0145821 TTP + 0.00793966 Siroheme + 0.00180606 Bactoprenyl diphosphate + 0.00793966 Fe2+ + 0.00793966 fe3 + 0.00180606 tcam + 0.00793966 ACP + 0.00793966 2-Demethylmenaquinone 8 + 0.00793966 Menaquinone 8 + 0.00858713 phosphatidylethanolamine dioctadecanoyl + 0.00858713 Phosphatidylglycerol dioctadecanoyl + 0.00793966 Ubiquinone-8 + 0.00180606 Peptidoglycan polymer (n subunits) + 0.00180606 glycerol teichoic acid (n=45), linked, unsubstituted + 0.00180606 glycerol teichoic acid (n=45), linked, D-ala substituted + 0.00180606 glycerol teichoic acid (n=45), linked, glucose substituted + 0.00858713 Diisoheptadecanoylphosphatidylethanolamine + 0.00858713 Dianteisoheptadecanoylphosphatidylethanolamine + 0.00858713 Diisoheptadecanoylphosphatidylglycerol + 0.00858713 Dianteisoheptadecanoylphosphatidylglycerol + 0.00180606 Stearoyllipoteichoic acid (n=24), linked, unsubstituted + 0.00180606 Isoheptadecanoyllipoteichoic acid (n=24), linked, unsubstituted + 0.00180606 Anteisoheptadecanoyllipoteichoic acid (n=24), linked, unsubstituted + 0.00180606 Stearoyllipoteichoic acid (n=24), linked, glucose substituted + 0.00180606 Isoheptadecanoyllipoteichoic acid (n=24), linked, glucose substituted + 0.00180606 Anteisoheptadecanoyllipoteichoic acid (n=24), linked, glucose substituted + 0.00180606 Stearoyllipoteichoic acid (n=24), linked, N-acetyl-D-glucosamine + 0.00180606 Isoheptadecanoyllipoteichoic acid (n=24), linked, N-acetyl-D-glucosamine + 0.00180606 Anteisoheptadecanoyllipoteichoic acid (n=24), linked, N-acetyl-D-glucosamine + 0.00180606 Stearoyllipoteichoic acid (n=24), linked, D-alanine substituted + 0.00180606 Isoheptadecanoyllipoteichoic acid (n=24), linked, D-alanine substituted + 0.00180606 Anteisoheptadecanoyllipoteichoic acid (n=24), linked, D-alanine substituted + 0.00858713 Stearoylcardiolipin (B. subtilis) + 0.00858713 Isoheptadecanoylcardiolipin (B. subtilis) + 0.00858713 Anteisoheptadecanoylcardiolipin (B. subtilis) + Protein biosynthesis + DNA replication + RNA transcription => 45.354 H2O + 41.257 ADP + 41.2491 Phosphate + 0.184895 PPi + 0.00793966 Dimethylbenzimidazole + 0.00793966 Cobinamide + Biomass + 0.00793966 apo-ACP + 0.00722423 Peptidoglycan polymer (n-1 subunits)